AGORA2 Escherichia sp 1 1 43: Fatty acid synthesis
Organism: Escherichia sp 1 1 43
58 reactions and 4 genes.

1. 3-hydroxyacyl-[acyl-carrier-protein] dehydratase (n-C10:0), EC 4.2.1.59
   (R)-3-Hydroxydecanoyl-[acyl-carrier protein] → Water + trans-Dec-2-enoyl-[acyl-carrier protein]  (cytosol)
   Genes: 457400.3.peg.263
   MetaNetX MNXR68167

2. 10-methyl-3-hydroxy-undecanoyl-ACP hydro-lyase, EC 4.2.1.59
   10-methyl-3-hydroxy-undecanoyl-ACP → 10-methyl-trans-undec-2-enoyl-ACP + Water  (cytosol)
   Genes: 457400.3.peg.263
   MetaNetX MNXR27697

3. 10-methyl-3-hydroxy-dodecanoyl-ACP hydro-lyase, EC 4.2.1.59
   10-methyl-3-hydroxy-dodecanoyl-ACP → 10-methyl-trans-dodec-2-enoyl-ACP + Water  (cytosol)
   Genes: 457400.3.peg.263
   MetaNetX MNXR27647

4. 11-methyl-3-hydroxy-dodecanoyl-ACP hydro-lyase, EC 4.2.1.59
   11-methyl-3-hydroxy-dodecanoyl-ACP → 11-methyl-trans-dodec-2-enoyl-ACP + Water  (cytosol)
   Genes: 457400.3.peg.263
   MetaNetX MNXR27672

5. 3-hydroxyacyl-[acyl-carrier-protein] dehydratase (n-C12:0), EC 4.2.1.59
   (R)-3-Hydroxydodecanoyl-[acyl-carrier protein] → Water + trans-Dodec-2-enoyl-[acyl-carrier protein]  (cytosol)
   Genes: 457400.3.peg.263
   MetaNetX MNXR68168

6. 12-methyl-3-hydroxy-tridecanoyl-ACP hydro-lyase, EC 4.2.1.59
   12-methyl-3-hydroxy-tridecanoyl-ACP → 12-methyl-trans-tridec-2-enoyl-ACP + Water  (cytosol)
   Genes: 457400.3.peg.263
   MetaNetX MNXR27701

7. 12-methyl-3-hydroxy-tetra-decanoyl-ACP hydro-lyase, EC 4.2.1.59
   12-methyl-3-hydroxy-tetra-decanoyl-ACP → 12-methyl-trans-tetra-dec-2-enoyl-ACP + Water  (cytosol)
   Genes: 457400.3.peg.263
   MetaNetX MNXR27651

8. 13-methyl-3-hydroxy-tetra-decanoyl-ACP hydro-lyase, EC 4.2.1.59
   13-methyl-3-hydroxy-tetra-decanoyl-ACP → 13-methyl-trans-tetra-dec-2-enoyl-ACP + Water  (cytosol)
   Genes: 457400.3.peg.263
   MetaNetX MNXR27676

9. 14-methyl-3-hydroxy-pentadecanoyl-ACP hydro-lyase, EC 4.2.1.59
   14-methyl-3-hydroxy-pentadecanoyl-ACP → 14-methyl-trans-pentadec-2-enoyl-ACP + Water  (cytosol)
   Genes: 457400.3.peg.263
   MetaNetX MNXR27705

10. 14-methyl-3-hydroxy-hexa-decanoyl-ACP hydro-lyase, EC 4.2.1.59
   14-methyl-3-hydroxy-hexa-decanoyl-ACP → 14-methyl-trans-hexa-dec-2-enoyl-ACP + Water  (cytosol)
   Genes: 457400.3.peg.263
   MetaNetX MNXR27655

11. 15-methyl-3-hydroxy-hexa-decanoyl-ACP hydro-lyase, EC 4.2.1.59
   15-methyl-3-hydroxy-hexa-decanoyl-ACP → 15-methyl-trans-hexa-dec-2-enoyl-ACP + Water  (cytosol)
   Genes: 457400.3.peg.263
   MetaNetX MNXR27680

12. 3-hydroxyacyl-[acyl-carrier-protein] dehydratase (n-C16:0), EC 4.2.1.59
   R-3-hydroxypalmitoyl-[acyl-carrier protein] → Water + trans-Hexadec-2-enoyl-[acyl-carrier protein]  (cytosol)
   Genes: 457400.3.peg.263
   MetaNetX MNXR68172

13. 3-hydroxyacyl-[acyl-carrier-protein] dehydratase (n-C18:0), EC 4.2.1.59
   (R)-3-Hydroxyoctadecanoyl-[acyl-carrier protein] → Water + trans-octadec-2-enoyl-[acyl-carrier protein]  (cytosol)
   Genes: 457400.3.peg.263
   MetaNetX MNXR27736

14. 3-hydroxyacyl-[acyl-carrier-protein] dehydratase (n-C4:0), EC 4.2.1.59
   (3R)-3-Hydroxyacyl-[acyl-carrier protein] → But-2-enoyl-[acyl-carrier protein] + Water  (cytosol)
   Genes: 457400.3.peg.263
   MetaNetX MNXR71008

15. 4-methyl-3-hydroxy-pentanoyl-ACP hydro-lyase, EC 4.2.1.59
   4-methyl-3-hydroxy-pentanoyl-ACP → 4-methyl-trans-pent-2-enoyl-ACP + Water  (cytosol)
   Genes: 457400.3.peg.263
   MetaNetX MNXR27685

16. 4-methyl-3-hydroxy-hexanoyl-ACP hydro-lyase, EC 4.2.1.59
   4-methyl-3-hydroxy-hexanoyl-ACP → 4-methyl-trans-hex-2-enoyl-ACP + Water  (cytosol)
   Genes: 457400.3.peg.263
   MetaNetX MNXR27635

17. 5-methyl-3-hydroxy-hexanoyl-ACP hydro-lyase, EC 4.2.1.59
   5-methyl-3-hydroxy-hexanoyl-ACP → 5-methyl-trans-hex-2-enoyl-ACP + Water  (cytosol)
   Genes: 457400.3.peg.263
   MetaNetX MNXR27660

18. 3-hydroxyacyl-[acyl-carrier-protein] dehydratase (n-C6:0), EC 4.2.1.59
   (R)-3-Hydroxyhexanoyl-[acyl-carrier protein] → Water + trans-Hex-2-enoyl-[acyl-carrier protein]  (cytosol)
   Genes: 457400.3.peg.263
   MetaNetX MNXR68177

19. 6-methyl-3-hydroxy-heptanoyl-ACP hydro-lyase, EC 4.2.1.59
   6-methyl-3-hydroxy-heptanoyl-ACP → 6-methyl-trans-hept-2-enoyl-ACP + Water  (cytosol)
   Genes: 457400.3.peg.263
   MetaNetX MNXR27689

20. 6-methyl-3-hydroxy-octanoyl-ACP hydro-lyase, EC 4.2.1.59
   6-methyl-3-hydroxy-octanoyl-ACP → 6-methyl-trans-oct-2-enoyl-ACP + Water  (cytosol)
   Genes: 457400.3.peg.263
   MetaNetX MNXR27639

21. 7-methyl-3-hydroxy-octanoyl-ACP hydro-lyase, EC 4.2.1.59
   7-methyl-3-hydroxy-octanoyl-ACP → 7-methyl-trans-oct-2-enoyl-ACP + Water  (cytosol)
   Genes: 457400.3.peg.263
   MetaNetX MNXR27664

22. 3-hydroxyacyl-[acyl-carrier-protein] dehydratase (n-C8:0), EC 4.2.1.59
   (R)-3-Hydroxyoctanoyl-[acyl-carrier protein] → Water + trans-Oct-2-enoyl-[acyl-carrier protein]  (cytosol)
   Genes: 457400.3.peg.263
   MetaNetX MNXR68178

23. 8-methyl-3-hydroxy-decanoyl-ACP hydro-lyase, EC 4.2.1.59
   8-methyl-3-hydroxy-decanoyl-ACP → 8-methyl-trans-dec-2-enoyl-ACP + Water  (cytosol)
   Genes: 457400.3.peg.263
   MetaNetX MNXR27643

24. 8-methyl-3-hydroxy-nonanoyl-ACP hydro-lyase, EC 4.2.1.59
   8-methyl-3-hydroxy-nonanoyl-ACP → 8-methyl-trans-non-2-enoyl-ACP + Water  (cytosol)
   Genes: 457400.3.peg.263
   MetaNetX MNXR27693

25. 9-methyl-3-hydroxy-decanoyl-ACP hydro-lyase, EC 4.2.1.59
   9-methyl-3-hydroxy-decanoyl-ACP → 9-methyl-trans-dec-2-enoyl-ACP + Water  (cytosol)
   Genes: 457400.3.peg.263
   MetaNetX MNXR27668

26. 3-hydroxyacyl-CoA dehydratase (3-hydroxyisobutyryl-CoA), EC 4.2.1.17
   2-Methylprop-2-enoyl-CoA + Water → (S)-3-Hydroxyisobutyryl-CoA  (cytosol)
   Genes: 457400.3.peg.1910
   MetaNetX MNXR32870

27. 2-Methylprop-2-enoyl-CoA (2-Methylbut-2-enoyl-CoA), EC 4.2.1.17
   2-methylcrotonoyl-CoA(4-) + Water ⇌ (2S,3S)-3-hydroxy-2-methylbutanoyl-CoA(4-)  (cytosol)
   Genes: 457400.3.peg.1910
   MetaNetX MNXR1873

28. 3-hydroxyacyl-CoA dehydrogenase (2-Methylacetoacetyl-CoA), EC 1.1.1.35
   (2S,3S)-3-hydroxy-2-methylbutanoyl-CoA(4-) + Nicotinamide adenine dinucleotide ⇌ 2-methylacetoacetyl-CoA(4-) + proton + Nicotinamide adenine dinucleotide - reduced  (cytosol)
   Genes: 457400.3.peg.1910
   MetaNetX MNXR2909

29. fatty-acid--CoA ligase (tetradecanoate)
   ATP + Coenzyme A + tetradecanoate (n-C14:0) ⇌ AMP + Diphosphate + Tetradecanoyl-CoA (n-C14:0CoA)  (cytosol)
   Genes: 457400.3.peg.945 and 457400.3.peg.946
   MetaNetX MNXR99145

30. C160 Fatty Acid Activation, EC 6.2.1.3
   ATP + Coenzyme A + Hexadecanoate (n-C16:0) → AMP + Palmitoyl-CoA (n-C16:0CoA) + Diphosphate  (cytosol)
   Genes: 457400.3.peg.945 and 457400.3.peg.946

31. Fatty-Acid- Coenzyme A Ligase (Hexadecenoate)
   ATP + Coenzyme A + Hexadecenoate (n-C16:1) ⇌ AMP + Hexadecenoyl-CoA (n-C16:1CoA) + Diphosphate  (cytosol)
   Genes: 457400.3.peg.945 and 457400.3.peg.946
   MetaNetX MNXR99156

32. C180 Fatty Acid Activation, EC 6.2.1.3
   ATP + Coenzyme A + octadecanoate (n-C18:0) → AMP + Diphosphate + Stearoyl-CoA (n-C18:0CoA)  (cytosol)
   Genes: 457400.3.peg.945 and 457400.3.peg.946

33. C181 Fatty Acid Activation, EC 6.2.1.3
   ATP + Coenzyme A + octadecenoate (n-C18:1) → AMP + Octadecenoyl-CoA (n-C18:1CoA) + Diphosphate  (cytosol)
   Genes: 457400.3.peg.945 and 457400.3.peg.946

34. fatty-acid--CoA ligase (ANTEISO15), EC 6.2.1.3
   ATP + Coenzyme A + Fatty acid (Anteiso-C15:0) ⇌ fa4coa,Anteiso-C15:0 CoA Anteisopentadecanoyl-CoA + AMP + Diphosphate  (cytosol)
   Genes: 457400.3.peg.945 and 457400.3.peg.946
   MetaNetX MNXR27602

35. fatty-acid--CoA ligase (ANTEISO17), EC 6.2.1.3
   ATP + Coenzyme A + Fatty acid (Anteiso-C17:0) ⇌ fa12coa,Anteiso-C17:0 CoA Anteisoheptadecanoyl-CoA + AMP + Diphosphate  (cytosol)
   Genes: 457400.3.peg.945 and 457400.3.peg.946
   MetaNetX MNXR27605

36. fatty-acid--CoA ligase (ISO14), EC 6.2.1.3
   ATP + Coenzyme A + Fatty acid (Iso-C14:0) ⇌ AMP + fa1coa,Iso-C14:0 CoA Isotetradecanoyl-CoA + Diphosphate  (cytosol)
   Genes: 457400.3.peg.945 and 457400.3.peg.946
   MetaNetX MNXR27601

37. fatty-acid--CoA ligase (ISO15), EC 6.2.1.3
   ATP + Coenzyme A + Fatty acid (Iso-C15:0) ⇌ AMP + fa3coa,Iso-C15:0 CoA Isopentadecanoyl-CoA + Diphosphate  (cytosol)
   Genes: 457400.3.peg.945 and 457400.3.peg.946
   MetaNetX MNXR27603

38. fatty-acid--CoA ligase (ISO16), EC 6.2.1.3
   ATP + Coenzyme A + Fatty acid (iso-C16:0) ⇌ AMP + fa6coa,Iso-C16:0 CoA Isohexadecanoyl-CoA + Diphosphate  (cytosol)
   Genes: 457400.3.peg.945 and 457400.3.peg.946
   MetaNetX MNXR27604

39. fatty-acid--CoA ligase (ISO17), EC 6.2.1.3
   ATP + Coenzyme A + Fatty acid (Iso-C17:0) ⇌ AMP + fa11coa, Iso-C17:0 CoA Isoheptadecanoyl-CoA + Diphosphate  (cytosol)
   Genes: 457400.3.peg.945 and 457400.3.peg.946
   MetaNetX MNXR27606

40. 3-hydroxyacyl-CoA dehydrogenase (acetoacetyl-CoA), EC 1.1.1.35
   Acetoacetyl-CoA + proton + Nicotinamide adenine dinucleotide - reduced ⇌ (S)-3-hydroxybutanoyl-CoA(4-) + Nicotinamide adenine dinucleotide  (cytosol)
   Genes: 457400.3.peg.1910
   MetaNetX MNXR2899

41. 3-hydroxyacyl-CoA dehydratase (3-hydroxybutanoyl-CoA), EC 4.2.1.17
   (S)-3-hydroxybutanoyl-CoA(4-) ⇌ crotonoyl-CoA(4-) + Water  (cytosol)
   Genes: 457400.3.peg.1910
   MetaNetX MNXR1863

42. 3-hydroxyacyl-CoA dehydrogenase (3-oxohexanoyl-CoA), EC 1.1.1.35
   3-Oxohexanoyl-CoA + proton + Nicotinamide adenine dinucleotide - reduced ⇌ (S)-3-Hydroxyhexanoyl-CoA + Nicotinamide adenine dinucleotide  (cytosol)
   Genes: 457400.3.peg.1910
   MetaNetX MNXR2901

43. 3-hydroxyacyl-CoA dehydratase (3-hydroxyhexanoyl-CoA), EC 4.2.1.17
   (S)-3-Hydroxyhexanoyl-CoA ⇌ Water + trans-Hex-2-enoyl-CoA  (cytosol)
   Genes: 457400.3.peg.1910
   MetaNetX MNXR1866

44. 3-hydroxyacyl-CoA dehydrogenase (3-oxooctanoyl-CoA), EC 1.1.1.35
   3-Oxooctanoyl-CoA + proton + Nicotinamide adenine dinucleotide - reduced ⇌ (S)-3-Hydroxyoctanoyl-CoA + Nicotinamide adenine dinucleotide  (cytosol)
   Genes: 457400.3.peg.1910
   MetaNetX MNXR2902

45. 3-hydroxyacyl-CoA dehydratase (3-hydroxyoctanoyl-CoA), EC 4.2.1.17
   (S)-3-Hydroxyoctanoyl-CoA ⇌ Water + trans-Oct-2-enoyl-CoA  (cytosol)
   Genes: 457400.3.peg.1910
   MetaNetX MNXR1867

46. 3-hydroxyacyl-CoA dehydrogenase (3-oxodecanoyl-CoA), EC 1.1.1.35
   3-Oxodecanoyl-CoA + proton + Nicotinamide adenine dinucleotide - reduced ⇌ (S)-3-Hydroxydecanoyl-CoA + Nicotinamide adenine dinucleotide  (cytosol)
   Genes: 457400.3.peg.1910
   MetaNetX MNXR2903

47. 3-hydroxyacyl-CoA dehydratase (3-hydroxydecanoyl-CoA), EC 4.2.1.17
   (S)-3-Hydroxydecanoyl-CoA ⇌ trans-Dec-2-enoyl-CoA + Water  (cytosol)
   Genes: 457400.3.peg.1910
   MetaNetX MNXR1868

48. 3-hydroxyacyl-CoA dehydrogenase (3-oxododecanoyl-CoA), EC 1.1.1.35
   3-Oxododecanoyl-CoA + proton + Nicotinamide adenine dinucleotide - reduced ⇌ (S)-3-Hydroxydodecanoyl-CoA + Nicotinamide adenine dinucleotide  (cytosol)
   Genes: 457400.3.peg.1910
   MetaNetX MNXR2904

49. 3-hydroxyacyl-CoA dehydratase (3-hydroxydodecanoyl-CoA), EC 4.2.1.17
   (S)-3-Hydroxydodecanoyl-CoA ⇌ trans-Dodec-2-enoyl-CoA + Water  (cytosol)
   Genes: 457400.3.peg.1910
   MetaNetX MNXR1869

50. 3-hydroxyacyl-CoA dehydrogenase (3-oxotetradecanoyl-CoA), EC 1.1.1.35
   3-Oxotetradecanoyl-CoA + proton + Nicotinamide adenine dinucleotide - reduced ⇌ (S)-3-Hydroxytetradecanoyl-CoA + Nicotinamide adenine dinucleotide  (cytosol)
   Genes: 457400.3.peg.1910
   MetaNetX MNXR2905

51. 3-hydroxyacyl-CoA dehydratase (3-hydroxytetradecanoyl-CoA), EC 4.2.1.17
   (S)-3-Hydroxytetradecanoyl-CoA ⇌ Water + trans-Tetradec-2-enoyl-CoA  (cytosol)
   Genes: 457400.3.peg.1910
   MetaNetX MNXR1870

52. 3-hydroxyacyl-CoA dehydrogenase (3-oxohexadecanoyl-CoA), EC 1.1.1.35
   3-oxopalmitoyl-CoA(4-) + proton + Nicotinamide adenine dinucleotide - reduced ⇌ (S)-3-Hydroxyhexadecanoyl-CoA + Nicotinamide adenine dinucleotide  (cytosol)
   Genes: 457400.3.peg.1910
   MetaNetX MNXR2906

53. 3-hydroxyacyl-CoA dehydratase (3-hydroxyhexadecanoyl-CoA), EC 4.2.1.17
   (S)-3-Hydroxyhexadecanoyl-CoA ⇌ Water + trans-Hexadec-2-enoyl-CoA  (cytosol)
   Genes: 457400.3.peg.1910
   MetaNetX MNXR1871

54. 3-hydroxyadipyl-CoA dehydrogenase (NADH), EC 1.1.1.35
   (3S)-3-Hydroxyadipyl-CoA + Nicotinamide adenine dinucleotide → proton + Nicotinamide adenine dinucleotide - reduced + 3-Oxoadipyl-CoA  (cytosol)
   Genes: 457400.3.peg.1910
   MetaNetX MNXR60328

55. 3-hydroxyacyl-[acyl-carrier-protein] dehydratase (n-C14:0), EC 4.2.1.59
   (R)-3-Hydroxytetradecanoyl-[acyl-carrier protein] → Water + trans-Tetradec-2-enoyl-[acyl-carrier protein]  (cytosol)
   Genes: 457400.3.peg.263
   MetaNetX MNXR68170

56. enoyl-[acyl-carrier-protein] reductase (NADH) (n-C14:0), EC 1.3.1.9
   proton + Nicotinamide adenine dinucleotide - reduced + trans-Tetradec-2-enoyl-[acyl-carrier protein] → Myristoyl-ACP (n-C14:0ACP) + Nicotinamide adenine dinucleotide  (cytosol)
   MetaNetX MNXR68773

57. acyl-[acyl-carrier-protein] synthetase  (n-C12:0), EC 6.2.1.20
   acyl carrier protein + ATP + laurate → AMP + Dodecanoyl-ACP (n-C12:0ACP) + Diphosphate  (cytosol)
   MetaNetX MNXR54932

58. 3-hydroxy-myristoyl-ACP synthesis, EC 2.3.1.41
   Dodecanoyl-ACP (n-C12:0ACP) + 2 proton + Malonyl-[acyl-carrier protein] + Nicotinamide adenine dinucleotide phosphate - reduced → (R)-3-Hydroxytetradecanoyl-[acyl-carrier protein] + acyl carrier protein + Carbon dioxide + Nicotinamide adenine dinucleotide phosphate  (cytosol)
   MetaNetX MNXR69295

Genes: 457400.3.peg.263, 457400.3.peg.1910, 457400.3.peg.945, 457400.3.peg.946